A KEGG organism pathway
Organism: Blastococcus brunescens (Prokaryotes > Bacteria > Actinomycetota > Blastococcus) (part 1 of 2)
The steps and any description are KEGG's general ones. This genome's genes are matched to them by orthology.

Reaction sequence 1:
1. L-Aspartate <=> 4-Phospho-L-aspartate. ATP + L-Aspartate <=> ADP + 4-Phospho-L-aspartate (R00480, EC 2.7.2.4). Catalysed by aspartate kinase: U6N30_00985.
2. 4-Phospho-L-aspartate <=> L-Aspartate 4-semialdehyde. L-Aspartate 4-semialdehyde + Orthophosphate + NADP+ <=> 4-Phospho-L-aspartate + NADPH + H+ (R02291, EC 1.2.1.11). Catalysed by aspartate-semialdehyde dehydrogenase: U6N30_00990.
3. L-Aspartate 4-semialdehyde <=> L-Homoserine. L-Homoserine + NAD+ <=> L-Aspartate 4-semialdehyde + NADH + H+ (R01773, EC 1.1.1.3). Catalysed by homoserine dehydrogenase: U6N30_22705. Alternatively: L-Homoserine + NADP+ <=> L-Aspartate 4-semialdehyde + NADPH + H+ (R01775, EC 1.1.1.3). Catalysed by homoserine dehydrogenase: U6N30_22705.
4. L-Homoserine <=> O-Phospho-L-homoserine. ATP + L-Homoserine <=> ADP + O-Phospho-L-homoserine (R01771, EC 2.7.1.39). Catalysed by homoserine kinase: thrB (U6N30_22690).
5. O-Phospho-L-homoserine <=> L-Threonine. O-Phospho-L-homoserine + H2O <=> L-Threonine + Orthophosphate (R01466, EC 4.2.3.1). Catalysed by threonine synthase: thrC (U6N30_01920), U6N30_30935.

Reaction sequence 2:
1. L-Valine <=> 3-Methyl-2-oxobutanoic acid. L-Valine + 2-Oxoglutarate <=> 3-Methyl-2-oxobutanoic acid + L-Glutamate (R01214, EC 2.6.1.42). Catalysed by branched-chain amino acid aminotransferase: U6N30_21190.
2. 3-Methyl-2-oxobutanoic acid <=> 2-Dehydropantoate. 5,10-Methylenetetrahydrofolate + 3-Methyl-2-oxobutanoic acid + H2O <=> Tetrahydrofolate + 2-Dehydropantoate (R01226, EC 2.1.2.11). Catalysed by 3-methyl-2-oxobutanoate hydroxymethyltransferase: panB (U6N30_09985).
3. 2-Dehydropantoate <=> (R)-Pantoate. (R)-Pantoate + NADP+ <=> 2-Dehydropantoate + NADPH + H+ (R02472, EC 1.1.1.169). Catalysed by 2-dehydropantoate 2-reductase: U6N30_31795.
4. New starting compound: L-Aspartate <=> beta-Alanine. L-Aspartate <=> beta-Alanine + CO2 (R00489, EC 4.1.1.11). Catalysed by aspartate 1-decarboxylase: panD (U6N30_01655).
5. (R)-Pantoate + beta-Alanine <=> Pantothenate. ATP + (R)-Pantoate + beta-Alanine <=> AMP + Diphosphate + Pantothenate (R02473, EC 6.3.2.1). Catalysed by pantoate--beta-alanine ligase: U6N30_01650.

Reaction sequence 3:
1. D-Glucose 1-phosphate <=> dTDP-glucose. dTTP + D-Glucose 1-phosphate <=> Diphosphate + dTDP-glucose (R02328, EC 2.7.7.24). Catalysed by glucose-1-phosphate thymidylyltransferase: rfbA (U6N30_23980).
2. dTDP-glucose <=> dTDP-4-oxo-6-deoxy-D-glucose. dTDP-glucose <=> dTDP-4-oxo-6-deoxy-D-glucose + H2O (R06513, EC 4.2.1.46). Catalysed by dTDP-glucose 4,6-dehydratase: rfbB (U6N30_00145), U6N30_00575.
3. dTDP-4-oxo-6-deoxy-D-glucose <=> dTDP-4-dehydro-beta-L-rhamnose (R06514, EC 5.1.3.13). Catalysed by dTDP-4-dehydrorhamnose 3,5-epimerase/reductase: U6N30_00150.
4. dTDP-4-dehydro-beta-L-rhamnose <=> dTDP-L-rhamnose. dTDP-L-rhamnose + NADP+ <=> dTDP-4-dehydro-beta-L-rhamnose + NADPH + H+ (R02777, EC 1.1.1.133). Catalysed by dTDP-4-dehydrorhamnose 3,5-epimerase/reductase: U6N30_00150.

Reaction sequence 4:
1. Dimethylallyl diphosphate + Isopentenyl diphosphate <=> Geranyl diphosphate. Dimethylallyl diphosphate + Isopentenyl diphosphate <=> Diphosphate + Geranyl diphosphate (R01658, EC 2.5.1.1). Catalysed by geranylgeranyl diphosphate synthase, type I: U6N30_11160.
2. Geranyl diphosphate + Isopentenyl diphosphate <=> trans,trans-Farnesyl diphosphate. Geranyl diphosphate + Isopentenyl diphosphate <=> Diphosphate + trans,trans-Farnesyl diphosphate (R02003, EC 2.5.1.10). Catalysed by geranylgeranyl diphosphate synthase, type I: U6N30_11160.
3. trans,trans-Farnesyl diphosphate + Isopentenyl diphosphate <=> Geranylgeranyl diphosphate. trans,trans-Farnesyl diphosphate + Isopentenyl diphosphate <=> Diphosphate + Geranylgeranyl diphosphate (R02061, EC 2.5.1.29). Catalysed by geranylgeranyl diphosphate synthase, type I: U6N30_11160.

Reaction sequence 5:
1. Pyruvate <=> (S)-2-Acetolactate. (S)-2-Acetolactate + CO2 <=> 2 Pyruvate (R00226, EC 2.2.1.6). Catalysed by acetolactate synthase I/II/III large subunit: U6N30_22100.
2. (S)-2-Acetolactate <=> 3-Hydroxy-3-methyl-2-oxobutanoic acid (R05071, EC 1.1.1.86). Catalysed by ketol-acid reductoisomerase: ilvC (U6N30_22090).
3. 3-Hydroxy-3-methyl-2-oxobutanoic acid <=> (R)-2,3-Dihydroxy-3-methylbutanoate. (R)-2,3-Dihydroxy-3-methylbutanoate + NADP+ <=> 3-Hydroxy-3-methyl-2-oxobutanoic acid + NADPH + H+ (R04440, EC 1.1.1.86). Catalysed by ketol-acid reductoisomerase: ilvC.
Alternative to steps 2-3: (S)-2-Acetolactate => (R)-2,3-Dihydroxy-3-methylbutanoate. (R)-2,3-Dihydroxy-3-methylbutanoate + NADP+ <=> (S)-2-Acetolactate + NADPH + H+ (R04439, EC 1.1.1.86). Catalysed by ketol-acid reductoisomerase: ilvC.
4. (R)-2,3-Dihydroxy-3-methylbutanoate <=> 3-Methyl-2-oxobutanoic acid. (R)-2,3-Dihydroxy-3-methylbutanoate <=> 3-Methyl-2-oxobutanoic acid + H2O (R04441, EC 4.2.1.9). Catalysed by dihydroxy-acid dehydratase: ilvD (U6N30_22140), U6N30_23615, U6N30_23650.
5. 3-Methyl-2-oxobutanoic acid <=> L-Valine. Reaction R01214 (U6N30_21190), as in step 1 of reaction sequence 2.
6. New starting compound: 2-Oxobutanoate <=> (S)-2-Aceto-2-hydroxybutanoate. Pyruvate + 2-Oxobutanoate <=> (S)-2-Aceto-2-hydroxybutanoate + CO2 (R08648, EC 2.2.1.6). Catalysed by acetolactate synthase I/II/III large subunit: U6N30_22100.
7. (S)-2-Aceto-2-hydroxybutanoate <=> (R)-3-Hydroxy-3-methyl-2-oxopentanoate (R05069, EC 1.1.1.86). Catalysed by ketol-acid reductoisomerase: ilvC.
8. (R)-3-Hydroxy-3-methyl-2-oxopentanoate <=> (R)-2,3-Dihydroxy-3-methylpentanoate. (R)-2,3-Dihydroxy-3-methylpentanoate + NADP+ <=> (R)-3-Hydroxy-3-methyl-2-oxopentanoate + NADPH + H+ (R05068, EC 1.1.1.86). Catalysed by ketol-acid reductoisomerase: ilvC.
9. (R)-2,3-Dihydroxy-3-methylpentanoate <=> (S)-3-Methyl-2-oxopentanoic acid. (R)-2,3-Dihydroxy-3-methylpentanoate <=> (S)-3-Methyl-2-oxopentanoic acid + H2O (R05070, EC 4.2.1.9). Catalysed by dihydroxy-acid dehydratase: ilvD, U6N30_23615, U6N30_23650.
10. (S)-3-Methyl-2-oxopentanoic acid <=> L-Isoleucine. L-Isoleucine + 2-Oxoglutarate <=> (S)-3-Methyl-2-oxopentanoic acid + L-Glutamate (R02199, EC 2.6.1.42). Catalysed by branched-chain amino acid aminotransferase: U6N30_21190.

Reaction sequence 6 (genes listed for only part of it):
1. L-Glutamate <=> L-Glutamyl-tRNA(Glu). tRNA(Glu) + L-Glutamate + ATP <=> L-Glutamyl-tRNA(Glu) + Diphosphate + AMP (R05578, EC 6.1.1.17). Catalysed by glutamyl-tRNA synthetase: U6N30_22005.
2. L-Glutamyl-tRNA(Glu) <=> (S)-4-Amino-5-oxopentanoate. Reaction R04109. No gene is listed for this step.
3. (S)-4-Amino-5-oxopentanoate <=> 5-Aminolevulinate. Reaction R02272. No gene is listed for this step.
4. 5-Aminolevulinate <=> Porphobilinogen. 2 5-Aminolevulinate <=> Porphobilinogen + 2 H2O (R00036, EC 4.2.1.24). Catalysed by porphobilinogen synthase: hemB (U6N30_25770).
5. Porphobilinogen <=> Hydroxymethylbilane. 4 Porphobilinogen + H2O <=> Hydroxymethylbilane + 4 Ammonia (R00084, EC 2.5.1.61). Catalysed by hydroxymethylbilane synthase: hemC (U6N30_25780).
6. Hydroxymethylbilane <=> Uroporphyrinogen III. Hydroxymethylbilane <=> Uroporphyrinogen III + H2O (R03165, EC 4.2.1.75). Catalysed by uroporphyrinogen-III synthase: U6N30_13040; uroporphyrinogen III methyltransferase / synthase: U6N30_25775.
7. Uroporphyrinogen III <=> Coproporphyrinogen III. Uroporphyrinogen III <=> Coproporphyrinogen III + 4 CO2 (R03197, EC 4.1.1.37). Catalysed by uroporphyrinogen decarboxylase: hemE (U6N30_18075).
8. Coproporphyrinogen III <=> Protoporphyrinogen IX. Reaction R03220 or R06895. No gene is listed for this step.
9. Protoporphyrinogen IX <=> Protoporphyrin. Protoporphyrinogen IX + 3 Oxygen <=> Protoporphyrin + 3 Hydrogen peroxide (R03222, EC 1.3.3.4). Catalysed by protoporphyrinogen/coproporphyrinogen III oxidase: hemG (U6N30_18065).
10. Protoporphyrin <=> Heme. Protoporphyrin + Fe2+ <=> Heme + 2 H+ (R00310, EC 4.98.1.1). Catalysed by protoporphyrin/coproporphyrin ferrochelatase: U6N30_16765.

Reaction sequence 7 (genes listed for only part of it):
1. L-Aspartate <=> 4-Phospho-L-aspartate. Reaction R00480 (U6N30_00985), as in step 1 of reaction sequence 1.
2. 4-Phospho-L-aspartate <=> L-Aspartate 4-semialdehyde. Reaction R02291 (U6N30_00990), as in step 2 of reaction sequence 1.
3. L-Aspartate 4-semialdehyde <=> (2S,4S)-4-Hydroxy-2,3,4,5-tetrahydrodipicolinate. Reaction R10147. No gene is listed for this step.
4. (2S,4S)-4-Hydroxy-2,3,4,5-tetrahydrodipicolinate <=> 2,3,4,5-Tetrahydrodipicolinate. 2,3,4,5-Tetrahydrodipicolinate + NAD+ + H2O <=> (2S,4S)-4-Hydroxy-2,3,4,5-tetrahydrodipicolinate + NADH + H+ (R04198, EC 1.17.1.8). Catalysed by 4-hydroxy-tetrahydrodipicolinate reductase: dapB (U6N30_21120). Alternatively: 2,3,4,5-Tetrahydrodipicolinate + NADP+ + H2O <=> (2S,4S)-4-Hydroxy-2,3,4,5-tetrahydrodipicolinate + NADPH + H+ (R04199, EC 1.17.1.8). Catalysed by 4-hydroxy-tetrahydrodipicolinate reductase: dapB.
5. 2,3,4,5-Tetrahydrodipicolinate <=> LL-2,6-Diaminoheptanedioate. Reaction R07613. No gene is listed for this step.
6. LL-2,6-Diaminoheptanedioate <=> meso-2,6-Diaminoheptanedioate (R02735, EC 5.1.1.7). Catalysed by diaminopimelate epimerase: U6N30_20795.
7. meso-2,6-Diaminoheptanedioate <=> L-Lysine. meso-2,6-Diaminoheptanedioate <=> L-Lysine + CO2 (R00451, EC 4.1.1.20). Catalysed by diaminopimelate decarboxylase: lysA (U6N30_22710).

Reaction sequence 8 (genes listed for only part of it):
1. D-Glyceraldehyde 3-phosphate + Pyruvate <=> 1-Deoxy-D-xylulose 5-phosphate. Pyruvate + D-Glyceraldehyde 3-phosphate <=> 1-Deoxy-D-xylulose 5-phosphate + CO2 (R05636, EC 2.2.1.7). Catalysed by 1-deoxy-D-xylulose-5-phosphate synthase: dxs (U6N30_18145).
2. 1-Deoxy-D-xylulose 5-phosphate <=> 2-C-Methyl-D-erythritol 4-phosphate. Reaction R05688. No gene is listed for this step.
3. 2-C-Methyl-D-erythritol 4-phosphate <=> 4-(Cytidine 5'-diphospho)-2-C-methyl-D-erythritol. 2-C-Methyl-D-erythritol 4-phosphate + CTP <=> 4-(Cytidine 5'-diphospho)-2-C-methyl-D-erythritol + Diphosphate (R05633, EC 2.7.7.60). Catalysed by 2-C-methyl-D-erythritol 4-phosphate cytidylyltransferase: ispD (U6N30_01745).
4. 4-(Cytidine 5'-diphospho)-2-C-methyl-D-erythritol <=> 2-Phospho-4-(cytidine 5'-diphospho)-2-C-methyl-D-erythritol. 4-(Cytidine 5'-diphospho)-2-C-methyl-D-erythritol + ATP <=> 2-Phospho-4-(cytidine 5'-diphospho)-2-C-methyl-D-erythritol + ADP (R05634, EC 2.7.1.148). Catalysed by 4-diphosphocytidyl-2-C-methyl-D-erythritol kinase: U6N30_02635.
5. 2-Phospho-4-(cytidine 5'-diphospho)-2-C-methyl-D-erythritol <=> 2-C-Methyl-D-erythritol 2,4-cyclodiphosphate. 2-Phospho-4-(cytidine 5'-diphospho)-2-C-methyl-D-erythritol <=> 2-C-Methyl-D-erythritol 2,4-cyclodiphosphate + CMP (R05637, EC 4.6.1.12). Catalysed by 2-C-methyl-D-erythritol 2,4-cyclodiphosphate synthase: ispF (U6N30_01750).
6. 2-C-Methyl-D-erythritol 2,4-cyclodiphosphate <=> 1-Hydroxy-2-methyl-2-butenyl 4-diphosphate. Reaction R08689 or R10859. No gene is listed for this step.
7. 1-Hydroxy-2-methyl-2-butenyl 4-diphosphate <=> Isopentenyl diphosphate. 1-Hydroxy-2-methyl-2-butenyl 4-diphosphate + 2 Reduced ferredoxin + 2 H+ <=> Isopentenyl diphosphate + 2 Oxidized ferredoxin + H2O (R05884, EC 1.17.7.4). Catalysed by 4-hydroxy-3-methylbut-2-en-1-yl diphosphate reductase: U6N30_03525.
8. Isopentenyl diphosphate <=> Dimethylallyl diphosphate (R01123, EC 5.3.3.2). Catalysed by isopentenyl-diphosphate Delta-isomerase: U6N30_05980.

Reaction sequence 9 (genes listed for only part of it):
1. L-Glutamyl-tRNA(Glu) <=> (S)-4-Amino-5-oxopentanoate. Reaction R04109. No gene is listed for this step.
2. (S)-4-Amino-5-oxopentanoate <=> 5-Aminolevulinate. Reaction R02272. No gene is listed for this step.
3. 5-Aminolevulinate <=> Porphobilinogen. Reaction R00036 (hemB), as in step 4 of reaction sequence 6.
4. Porphobilinogen <=> Hydroxymethylbilane. Reaction R00084 (hemC), as in step 5 of reaction sequence 6.
5. Hydroxymethylbilane <=> Uroporphyrinogen III. Reaction R03165 (U6N30_13040, U6N30_25775), as in step 6 of reaction sequence 6.
6. Uroporphyrinogen III <=> Precorrin 2. 2 S-Adenosyl-L-methionine + Uroporphyrinogen III <=> 2 S-Adenosyl-L-homocysteine + Precorrin 2 (R03194, EC 2.1.1.107). Catalysed by uroporphyrin-III C-methyltransferase / precorrin-2 dehydrogenase / sirohydrochlorin ferrochelatase: cobA (U6N30_01165); uroporphyrinogen III methyltransferase / synthase: U6N30_25775.
7. Precorrin 2 <=> Sirohydrochlorin. Precorrin 2 + NAD+ <=> Sirohydrochlorin + NADH + H+ (R03947, EC 1.3.1.76). Catalysed by uroporphyrin-III C-methyltransferase / precorrin-2 dehydrogenase / sirohydrochlorin ferrochelatase: cobA.
8. Sirohydrochlorin <=> Siroheme. Siroheme + 2 H+ <=> Fe2+ + Sirohydrochlorin (R02864, EC 4.99.1.4). Catalysed by uroporphyrin-III C-methyltransferase / precorrin-2 dehydrogenase / sirohydrochlorin ferrochelatase: cobA.

Reaction sequence 10 (genes listed for only part of it):
1. Chorismate <=> Isochorismate (R01717, EC 5.4.4.2). Catalysed by menaquinone-specific isochorismate synthase: U6N30_25640.
2. Isochorismate <=> 2-Succinyl-5-enolpyruvyl-6-hydroxy-3-cyclohexene-1-carboxylate. Reaction R08165. No gene is listed for this step.
3. 2-Succinyl-5-enolpyruvyl-6-hydroxy-3-cyclohexene-1-carboxylate <=> (1R,6R)-6-Hydroxy-2-succinylcyclohexa-2,4-diene-1-carboxylate. Reaction R08166. No gene is listed for this step.
4. (1R,6R)-6-Hydroxy-2-succinylcyclohexa-2,4-diene-1-carboxylate <=> 2-Succinylbenzoate. 2-Succinylbenzoate + H2O <=> (1R,6R)-6-Hydroxy-2-succinylcyclohexa-2,4-diene-1-carboxylate (R04031, EC 4.2.1.113). Catalysed by o-succinylbenzoate synthase: U6N30_25665.
5. 2-Succinylbenzoate <=> 2-Succinylbenzoyl-CoA. ATP + 2-Succinylbenzoate + CoA <=> AMP + Diphosphate + 2-Succinylbenzoyl-CoA (R04030, EC 6.2.1.26). Catalysed by o-succinylbenzoate---CoA ligase: U6N30_25670.
6. 2-Succinylbenzoyl-CoA <=> 1,4-Dihydroxy-2-naphthoyl-CoA. Reaction R07263. No gene is listed for this step.
7. 1,4-Dihydroxy-2-naphthoyl-CoA <=> 1,4-Dihydroxy-2-naphthoate. Reaction R07262. No gene is listed for this step.
8. 1,4-Dihydroxy-2-naphthoate + all-trans-Polyprenyl diphosphate <=> Demethylmenaquinol. all-trans-Polyprenyl diphosphate + 1,4-Dihydroxy-2-naphthoate <=> Demethylmenaquinol + Diphosphate + CO2 (R10757, EC 2.5.1.74). Catalysed by 1,4-dihydroxy-2-naphthoate polyprenyltransferase: menA (U6N30_25675).
9. Demethylmenaquinol <=> Menaquinol. Demethylmenaquinol + S-Adenosyl-L-methionine <=> Menaquinol + S-Adenosyl-L-homocysteine (R09736, EC 2.1.1.163). Catalysed by demethylmenaquinone methyltransferase / 2-methoxy-6-polyprenyl-1,4-benzoquinol methylase: U6N30_25635.

Reaction sequence 11 (genes listed for only part of it):
1. Acetyl-CoA + Oxaloacetate <=> Citrate. Citrate + CoA <=> Acetyl-CoA + H2O + Oxaloacetate (R00351, EC 2.3.3.1). Catalysed by citrate synthase: U6N30_02310, U6N30_03410.
2. Citrate <=> cis-Aconitate. Citrate <=> cis-Aconitate + H2O (R01325, EC 4.2.1.3). Catalysed by aconitate hydratase A / 2-methylisocitrate dehydratase: U6N30_17330.
3. cis-Aconitate <=> Isocitrate. Isocitrate <=> cis-Aconitate + H2O (R01900, EC 4.2.1.3). Catalysed by aconitate hydratase A / 2-methylisocitrate dehydratase: U6N30_17330.
4. Isocitrate <=> Glyoxylate. Reaction R00479. No gene is listed for this step.
5. Acetyl-CoA + Glyoxylate => (S)-Malate. Reaction R00472 or R00473 then R10612. No gene is listed for this step.
6. (S)-Malate <=> Oxaloacetate. (S)-Malate + NAD+ <=> Oxaloacetate + NADH + H+ (R00342, EC 1.1.1.37). Catalysed by malate dehydrogenase: mdh (U6N30_24590).

Reaction sequence 12:
1. 3-Methyl-2-oxobutanoic acid + Acetyl-CoA <=> alpha-Isopropylmalate. alpha-Isopropylmalate + CoA <=> Acetyl-CoA + 3-Methyl-2-oxobutanoic acid + H2O (R01213, EC 2.3.3.13). Catalysed by 2-isopropylmalate synthase: U6N30_00955, cimA (U6N30_22060).
2. alpha-Isopropylmalate <=> (2R,3S)-3-Isopropylmalate. alpha-Isopropylmalate <=> 2-Isopropylmaleate + H2O (R03968, EC 4.2.1.33). Catalysed by 3-isopropylmalate/(R)-2-methylmalate dehydratase small subunit: leuD (U6N30_21895). Then: (2R,3S)-3-Isopropylmalate <=> 2-Isopropylmaleate + H2O (R04001, EC 4.2.1.33). Catalysed by 3-isopropylmalate/(R)-2-methylmalate dehydratase small subunit: leuD.
3. (2R,3S)-3-Isopropylmalate => 4-Methyl-2-oxopentanoate. (2R,3S)-3-Isopropylmalate + NAD+ <=> (2S)-2-Isopropyl-3-oxosuccinate + NADH + H+ (R04426, EC 1.1.1.85). Catalysed by 3-isopropylmalate dehydrogenase: U6N30_22065, U6N30_32455. Then: 4-Methyl-2-oxopentanoate + CO2 <=> (2S)-2-Isopropyl-3-oxosuccinate (R01652). Non-enzymatic.

Further reactions:
OPC8-CoA <=> trans-2-Enoyl-OPC8-CoA. OPC8-CoA + FAD <=> trans-2-Enoyl-OPC8-CoA + FADH2 (R07888, EC 1.3.3.6). Catalysed by acyl-CoA oxidase: U6N30_32030.
3-Oxo-OPC8-CoA <=> OPC6-CoA. OPC6-CoA + Acetyl-CoA <=> CoA + 3-Oxo-OPC8-CoA (R07891, EC 2.3.1.16). Catalysed by acetyl-CoA acyltransferase: U6N30_18130.
OPC6-CoA <=> trans-2-Enoyl-OPC6-CoA. OPC6-CoA + FAD <=> trans-2-Enoyl-OPC6-CoA + FADH2 (R07892, EC 1.3.3.6). Catalysed by acyl-CoA oxidase: U6N30_32030.
3-Oxo-OPC6-CoA <=> OPC4-CoA. OPC4-CoA + Acetyl-CoA <=> CoA + 3-Oxo-OPC6-CoA (R07895, EC 2.3.1.16). Catalysed by acetyl-CoA acyltransferase: U6N30_18130.
OPC4-CoA <=> trans-2-Enoyl-OPC4-CoA. OPC4-CoA + FAD <=> trans-2-Enoyl-OPC4-CoA + FADH2 (R07896, EC 1.3.3.6). Catalysed by acyl-CoA oxidase: U6N30_32030.
3-Oxo-OPC4-CoA <=> (+)-7-Isojasmonic acid CoA. (+)-7-Isojasmonic acid CoA + Acetyl-CoA <=> CoA + 3-Oxo-OPC4-CoA (R07899, EC 2.3.1.16). Catalysed by acetyl-CoA acyltransferase: U6N30_18130.
Geranylgeranyl diphosphate <=> Prephytoene diphosphate. 2 Geranylgeranyl diphosphate <=> Diphosphate + Prephytoene diphosphate (R02065, EC 2.5.1.32). Catalysed by 15-cis-phytoene synthase: U6N30_11135.
Prephytoene diphosphate <=> 15-cis-Phytoene. Prephytoene diphosphate <=> Diphosphate + 15-cis-Phytoene (R04218, EC 2.5.1.32). Catalysed by 15-cis-phytoene synthase: U6N30_11135.
Acetyl-CoA <=> Acetoacetyl-CoA. 2 Acetyl-CoA <=> CoA + Acetoacetyl-CoA (R00238, EC 2.3.1.16, 2.3.1.9). Catalysed by acetyl-CoA C-acetyltransferase: U6N30_02915, U6N30_06270, U6N30_06315, U6N30_07390, U6N30_20130, U6N30_22470, U6N30_32040; acetyl-CoA acyltransferase: U6N30_18130.
5-Phospho-alpha-D-ribose 1-diphosphate <=> 1-(5-Phospho-D-ribosyl)-ATP. 1-(5-Phospho-D-ribosyl)-ATP + Diphosphate <=> ATP + 5-Phospho-alpha-D-ribose 1-diphosphate (R01071, EC 2.4.2.17). Catalysed by ATP phosphoribosyltransferase: hisG (U6N30_12665).
1-(5-Phospho-D-ribosyl)-ATP <=> Phosphoribosyl-AMP. 1-(5-Phospho-D-ribosyl)-ATP + H2O <=> Phosphoribosyl-AMP + Diphosphate (R04035, EC 3.6.1.31). Catalysed by phosphoribosyl-ATP pyrophosphohydrolase: U6N30_12660.
N-(5'-Phospho-D-1'-ribulosylformimino)-5-amino-1-(5''-phospho-D-ribosyl)-4-imidazolecarboxamide <=> D-erythro-1-(Imidazol-4-yl)glycerol 3-phosphate. N-(5'-Phospho-D-1'-ribulosylformimino)-5-amino-1-(5''-phospho-D-ribosyl)-4-imidazolecarboxamide + L-Glutamine <=> D-erythro-1-(Imidazol-4-yl)glycerol 3-phosphate + 1-(5'-Phosphoribosyl)-5-amino-4-imidazolecarboxamide + L-Glutamate (R04558, EC 4.3.2.10). Catalysed by imidazole glycerol-phosphate synthase subunit HisH: hisH (U6N30_11730).
D-erythro-1-(Imidazol-4-yl)glycerol 3-phosphate <=> 3-(Imidazol-4-yl)-2-oxopropyl phosphate. D-erythro-1-(Imidazol-4-yl)glycerol 3-phosphate <=> 3-(Imidazol-4-yl)-2-oxopropyl phosphate + H2O (R03457, EC 4.2.1.19). Catalysed by imidazoleglycerol-phosphate dehydratase: hisB (U6N30_11720).
3-(Imidazol-4-yl)-2-oxopropyl phosphate <=> L-Histidinol phosphate. L-Histidinol phosphate + 2-Oxoglutarate <=> 3-(Imidazol-4-yl)-2-oxopropyl phosphate + L-Glutamate (R03243, EC 2.6.1.9). Catalysed by histidinol-phosphate aminotransferase: cobC (U6N30_06335), hisC (U6N30_24560).
L-Histidinol phosphate <=> L-Histidinol. L-Histidinol phosphate + H2O <=> L-Histidinol + Orthophosphate (R03013, EC 3.1.3.15). Catalysed by histidinol-phosphatase (PHP family): U6N30_31110; histidinol-phosphatase: hisN (U6N30_23070).
Glycolate + Oxygen <=> Glyoxylate + Hydrogen peroxide (R00475, EC 1.1.3.15). Catalysed by glycolate dehydrogenase FAD-linked subunit: U6N30_26895.
Hydrogen peroxide <=> Oxygen. 2 Hydrogen peroxide <=> Oxygen + 2 H2O (R00009, EC 1.11.1.6). Catalysed by catalase: U6N30_16635.
Glyoxylate + L-Glutamate <=> 2-Oxoglutarate + Glycine. Glycine + 2-Oxoglutarate <=> Glyoxylate + L-Glutamate (R00372, EC 2.6.1.44). Catalysed by alanine-glyoxylate transaminase / serine-glyoxylate transaminase / serine-pyruvate transaminase: U6N30_12305.
L-Serine + Glyoxylate <=> Hydroxypyruvate + Glycine (R00588, EC 2.6.1.45). Catalysed by alanine-glyoxylate transaminase / serine-glyoxylate transaminase / serine-pyruvate transaminase: U6N30_12305.
Glycine <=> Ammonia. Glycine + Tetrahydrofolate + NAD+ <=> 5,10-Methylenetetrahydrofolate + Ammonia + CO2 + NADH + H+ (R01221, EC 1.4.1.27). Catalysed by dihydrolipoyl dehydrogenase: lpdA (U6N30_10665); glycine cleavage system H protein: gcvH (U6N30_13685).
5-Amino-6-(1-D-ribitylamino)uracil + L-3,4-Dihydroxybutan-2-one 4-phosphate <=> 6,7-Dimethyl-8-(D-ribityl)lumazine. 5-Amino-6-(1-D-ribitylamino)uracil + L-3,4-Dihydroxybutan-2-one 4-phosphate <=> 6,7-Dimethyl-8-(D-ribityl)lumazine + 2 H2O + Orthophosphate (R04457, EC 2.5.1.78). Catalysed by 6,7-dimethyl-8-ribityllumazine synthase: ribH (U6N30_12655).
2-Polyprenyl-6-hydroxyphenol <=> 2-Polyprenyl-6-methoxyphenol. 2-Polyprenyl-6-hydroxyphenol + S-Adenosyl-L-methionine <=> 2-Polyprenyl-6-methoxyphenol + S-Adenosyl-L-homocysteine (R08769, EC 2.1.1.222). Catalysed by 2-polyprenyl-6-hydroxyphenyl methylase / 3-demethylubiquinone-9 3-methyltransferase: U6N30_27110.
2-Methoxy-6-all-trans-polyprenyl-1,4-benzoquinol <=> 5-Methoxy-2-methyl-3-(all-trans-polyprenyl)benzene-1,4-diol. S-Adenosyl-L-methionine + 2-Methoxy-6-all-trans-polyprenyl-1,4-benzoquinol <=> S-Adenosyl-L-homocysteine + 5-Methoxy-2-methyl-3-(all-trans-polyprenyl)benzene-1,4-diol (R09737, EC 2.1.1.201). Catalysed by demethylmenaquinone methyltransferase / 2-methoxy-6-polyprenyl-1,4-benzoquinol methylase: U6N30_25635.
3-Demethylubiquinol <=> Ubiquinol. S-Adenosyl-L-methionine + 3-Demethylubiquinol <=> S-Adenosyl-L-homocysteine + Ubiquinol (R12657, EC 2.1.1.64). Catalysed by 2-polyprenyl-6-hydroxyphenyl methylase / 3-demethylubiquinone-9 3-methyltransferase: U6N30_27110.
3,4-Dihydroxy-L-phenylalanine <=> 4,5-seco-Dopa. 3,4-Dihydroxy-L-phenylalanine + Oxygen <=> 4,5-seco-Dopa (R08836, EC 1.13.11.-). Catalysed by 4,5-DOPA dioxygenase extradiol: ygiD (U6N30_01145).
D-Fructose 6-phosphate <=> D-Mannose 6-phosphate. D-Mannose 6-phosphate <=> D-Fructose 6-phosphate (R00772, EC 5.3.1.8). Catalysed by mannose-6-phosphate isomerase: manA (U6N30_23855).
D-Mannose 6-phosphate <=> D-Mannose 1-phosphate (R01818, EC 5.4.2.8). Catalysed by phosphomannomutase: U6N30_24390.
D-Mannose 1-phosphate <=> GDP-mannose. GTP + D-Mannose 1-phosphate <=> Diphosphate + GDP-mannose (R00885, EC 2.7.7.13). Catalysed by mannose-1-phosphate guanylyltransferase: U6N30_23965.
Anthranilate <=> Anthraniloyl-CoA. ATP + Anthranilate + CoA <=> AMP + Diphosphate + Anthraniloyl-CoA (R00982, EC 6.2.1.32). Catalysed by 2-aminobenzoate-CoA ligase: U6N30_14585.
Indoleglycerol phosphate <=> Indole. Indoleglycerol phosphate <=> Indole + D-Glyceraldehyde 3-phosphate (R02340, EC 4.2.1.20). Catalysed by tryptophan synthase alpha chain: U6N30_11890.
L-Methionine <=> S-Adenosyl-L-methionine. Orthophosphate + Diphosphate + S-Adenosyl-L-methionine <=> ATP + L-Methionine + H2O (R00177, EC 2.5.1.6). Catalysed by S-adenosylmethionine synthetase: metK (U6N30_12560).
Phosphoenolpyruvate + D-Erythrose 4-phosphate <=> 2-Dehydro-3-deoxy-D-arabino-heptonate 7-phosphate. Phosphoenolpyruvate + D-Erythrose 4-phosphate + H2O <=> 2-Dehydro-3-deoxy-D-arabino-heptonate 7-phosphate + Orthophosphate (R01826, EC 2.5.1.54). Catalysed by 3-deoxy-7-phosphoheptulonate synthase: U6N30_16785.
2-Dehydro-3-deoxy-D-arabino-heptonate 7-phosphate <=> 3-Dehydroquinate. 2-Dehydro-3-deoxy-D-arabino-heptonate 7-phosphate <=> 3-Dehydroquinate + Orthophosphate (R03083, EC 4.2.3.4). Catalysed by 3-dehydroquinate synthase: U6N30_12435.
3-Dehydroquinate <=> 3-Dehydroshikimate. 3-Dehydroquinate <=> 3-Dehydroshikimate + H2O (R03084, EC 4.2.1.10). Catalysed by 3-dehydroquinate dehydratase II: aroQ (U6N30_12440).
Shikimate 3-phosphate <=> 5-O-(1-Carboxyvinyl)-3-phosphoshikimate. Phosphoenolpyruvate + Shikimate 3-phosphate <=> Orthophosphate + 5-O-(1-Carboxyvinyl)-3-phosphoshikimate (R03460, EC 2.5.1.19). Catalysed by 3-phosphoshikimate 1-carboxyvinyltransferase: U6N30_23050.
L-Tryptophan <=> Tryptamine. L-Tryptophan <=> Tryptamine + CO2 (R00685, EC 4.1.1.105, 4.1.1.28). Catalysed by aromatic-L-amino-acid/L-tryptophan decarboxylase: U6N30_11970.
D-Glucose 1-phosphate <=> ADP-glucose. ATP + D-Glucose 1-phosphate <=> Diphosphate + ADP-glucose (R00948, EC 2.7.7.27). Catalysed by glucose-1-phosphate adenylyltransferase: U6N30_01295, U6N30_04305.
Maltodextrin <=> 1-alpha-D-[(1->4)-alpha-D-Glucosyl](n-1)-alpha-D-glucopyranoside (R01824, EC 5.4.99.15). Catalysed by (1->4)-alpha-D-glucan 1-alpha-D-glucosylmutase: treY (U6N30_17825).
Ammonia <=> L-Glutamine. ATP + L-Glutamate + Ammonia <=> ADP + Orthophosphate + L-Glutamine (R00253, EC 6.3.1.2). Catalysed by glutamine synthetase: glnA (U6N30_10535), U6N30_14840, U6N30_19570, U6N30_19575.
Carbamoyl phosphate <=> L-Citrulline. Carbamoyl phosphate + L-Ornithine <=> Orthophosphate + L-Citrulline (R01398, EC 2.1.3.3). Catalysed by ornithine carbamoyltransferase: argF (U6N30_13190).
Chorismate <=> Anthranilate. Chorismate + Ammonia <=> Anthranilate + Pyruvate + H2O (R00985, EC 4.1.3.27). Catalysed by anthranilate synthase component I: U6N30_11870.
Chorismate <=> Anthranilate. Chorismate + L-Glutamine <=> Anthranilate + Pyruvate + L-Glutamate (R00986, EC 4.1.3.27). Catalysed by anthranilate synthase component I: U6N30_11870.
Indoleglycerol phosphate <=> L-Tryptophan. L-Serine + Indoleglycerol phosphate <=> L-Tryptophan + D-Glyceraldehyde 3-phosphate + H2O (R02722, EC 4.2.1.20). Catalysed by tryptophan synthase alpha chain: U6N30_11890.
Chorismate <=> Prephenate (R01715, EC 5.4.99.5). Catalysed by chorismate mutase: U6N30_24705; chorismate mutase: aroH (U6N30_13430).
Phenylpyruvate <=> L-Phenylalanine. L-Phenylalanine + 2-Oxoglutarate <=> Phenylpyruvate + L-Glutamate (R00694, EC 2.6.1.9). Catalysed by histidinol-phosphate aminotransferase: cobC, hisC.
Fe-coproporphyrin III <=> Heme. Fe-coproporphyrin III + 2 Hydrogen peroxide <=> Heme + 2 CO2 + 4 H2O (R11522, EC 1.3.98.5). Catalysed by hydrogen peroxide-dependent heme synthase: hemQ (U6N30_18025).
3-Dehydroshikimate <=> 3,4-Dihydroxybenzoate. 3-Dehydroshikimate <=> 3,4-Dihydroxybenzoate + H2O (R01627, EC 4.2.1.118). Catalysed by 3-dehydroshikimate dehydratase: U6N30_18700.
Acyl-carrier protein + Malonyl-CoA <=> Malonyl-[acyl-carrier protein]. Malonyl-CoA + Acyl-carrier protein <=> CoA + Malonyl-[acyl-carrier protein] (R01626, EC 2.3.1.39). Catalysed by [acyl-carrier-protein] S-malonyltransferase: U6N30_09540.
Ultra-long-chain mono-unsaturated trans-2-enoyl-[acyl-carrier protein] <=> Ultra-long-chain mono-unsaturated acyl-[acyl-carrier protein]. Ultra-long-chain mono-unsaturated acyl-[acyl-carrier protein] + NAD+ <=> Ultra-long-chain mono-unsaturated trans-2-enoyl-[acyl-carrier protein] + NADH + H+ (R13269, EC 1.3.1.118). Catalysed by meromycolic acid enoyl-[acyl-carrier protein] reductase: fabI (U6N30_16770).
Ultra-long-chain di-unsaturated trans-2-enoyl-[acyl-carrier protein] <=> Ultra-long-chain di-unsaturated acyl-[acyl-carrier protein]. Ultra-long-chain di-unsaturated acyl-[acyl-carrier protein] + NAD+ <=> Ultra-long-chain di-unsaturated trans-2-enoyl-[acyl-carrier protein] + NADH + H+ (R13273, EC 1.3.1.118). Catalysed by meromycolic acid enoyl-[acyl-carrier protein] reductase: fabI.
Acetyl-CoA <=> Malonyl-CoA. ATP + Acetyl-CoA + HCO3- <=> ADP + Orthophosphate + Malonyl-CoA (R00742, EC 6.4.1.2). Catalysed by acetyl-CoA carboxylase biotin carboxyl carrier protein: U6N30_06505; acetyl-CoA/propionyl-CoA/long-chain acyl-CoA carboxylase, biotin carboxylase, biotin carboxyl carrier protein: U6N30_24165.
Acetate <=> Acetyl-CoA. ATP + Acetate + CoA <=> AMP + Diphosphate + Acetyl-CoA (R00235, EC 6.2.1.1). Catalysed by acetyl-CoA synthetase: acs (U6N30_01135).
Propanoyl-CoA + Acetyl-CoA <=> 2-Methylacetoacetyl-CoA. Propanoyl-CoA + Acetyl-CoA <=> CoA + 2-Methylacetoacetyl-CoA (R00927, EC 2.3.1.16). Catalysed by acetyl-CoA acyltransferase: U6N30_18130.
Malonyl-CoA <=> Dodecanoyl-[acyl-carrier protein]. Malonyl-CoA + Acetyl-CoA <=> Dodecanoyl-[acyl-carrier protein] (R11671). Catalysed by 3-oxoacyl-[acyl-carrier protein] reductase: U6N30_11750, U6N30_14710, fabG (U6N30_16555), U6N30_16775, U6N30_17335, fabG (U6N30_20125), U6N30_28535, U6N30_32050, U6N30_32340, U6N30_32430; [acyl-carrier-protein] S-malonyltransferase: U6N30_09540.
Pyruvate <=> Phosphoenolpyruvate. ATP + Pyruvate + H2O <=> AMP + Phosphoenolpyruvate + Orthophosphate (R00199, EC 2.7.9.2). Catalysed by pyruvate, water dikinase: U6N30_06485, U6N30_10480.
Pyruvate <=> Acetyl-CoA. Pyruvate + CoA + NAD+ <=> Acetyl-CoA + CO2 + NADH + H+ (R00209, EC 1.2.1.104). Catalysed by dihydrolipoyl dehydrogenase: lpdA.
Pyruvate <=> Acetyl-CoA. 2 Reduced ferredoxin + Acetyl-CoA + CO2 + 2 H+ <=> 2 Oxidized ferredoxin + Pyruvate + CoA (R01196, EC 1.2.7.11). Catalysed by 2-oxoglutarate/2-oxoacid ferredoxin oxidoreductase subunit alpha: U6N30_25485; 2-oxoglutarate/2-oxoacid ferredoxin oxidoreductase subunit beta: U6N30_25495.

Name of this pathway: Biosynthesis of secondary metabolites - Blastococcus brunescens
KEGG pathway bbrg01110
Class: Pathway map
